paer (cdanielmachado/carveme): Nitrogen metabolism
Organism: Pseudomonas aeruginosa PAO1
15 reactions and 15 genes.
The model file names no subsystems; reactions are grouped by the subsystem or pathway that their identifiers have in BiGG, VMH, KEGG or MetaCyc, so a group may be only a fragment of its pathway.

- Agmatine + H2O => H+ + Ammonium + N-Carbamoylputrescine in the cytosol. Agmatine deaminase (EC 3.5.3.12), no gene assigned.
- 2 H+ + 2 H2O + N-Carbamoylputrescine => Bicarbonate + Ammonium + Putrescine in the cytosol. N-carbamoylputrescine amidohydrolase, encoded by PA3093.
- Cyanate + 3 H+ + Bicarbonate => 2 CO2 + Ammonium in the cytosol. Cyanate aminohydrolase (EC 4.2.1.104), encoded by cynS.
- Allantoin + H2O => Allantoate + H+ in the cytosol. Allantoinase (EC 3.5.2.5), encoded by PA1517.
- ATP + CO2 + Ammonium <=> ADP + Carbamoyl phosphate + 2 H+ in the cytosol. Carbamate kinase (EC 2.7.2.2), encoded by arcC.
- CO2 + 5,10-Methylenetetrahydrofolate + Nicotinamide adenine dinucleotide - reduced + Ammonium => Glycine + Nicotinamide adenine dinucleotide + 5,6,7,8-Tetrahydrofolate in the cytosol. GLYCL 2 (EC 2.1.2.10), encoded by gcvT2 or gcvT1.
- CO2 + H2O <=> Carbonic acid in the cytosol. Carboxylic acid dissociation, encoded by PA0102 or PA0103.
- Ubiquinol-8 [cytosol] + Nitrate [periplasm] => Ubiquinone-8 [cytosol] + H2O [periplasm] + Nitrite [periplasm]. Nitrate reductase (Ubiquinol-8), encoded by napC and napB and napA.
- Menaquinol 8 [cytosol] + Nitrate [periplasm] => Menaquinone 8 [cytosol] + H2O [periplasm] + Nitrite [periplasm]. Nitrate reductase (Menaquinol-8) (periplasm) (EC 1.7.99.4), encoded by napC and napB and napA.
- Nicotinamide adenine dinucleotide - reduced + 2 Nitric oxide + 2 O2 => H+ + Nicotinamide adenine dinucleotide + 2 Nitrate in the cytosol. Nitric oxide dioxygenase (EC 1.14.12.17), encoded by fhp.
- 2 H+ + Nitrate + 2 Reduced ferredoxin => H2O + Nitrite + 2 Oxidized ferredoxin in the cytosol. Ferredoxin-nitrate reductase (EC 1.7.7.2), encoded by PA1779.
- 4 H+ [cytosol] + Nitrate [cytosol] + 2 Ferrocytochrome C [cytosol] => H2O [cytosol] + Nitrite [cytosol] + 2 H+ [periplasm] + 2 Ferricytochrome c [cytosol]. Nitrate reductase (Cytochrome c) periplasmic, no gene assigned.
- Nicotinamide adenine dinucleotide phosphate - reduced + 2 Nitric oxide + 2 O2 => H+ + Nicotinamide adenine dinucleotide phosphate + 2 Nitrate in the cytosol. Nitric oxide dioxygenase (EC 1.14.12.17), encoded by fhp.
- Menaquinol 8 [cytosol] + 2 Nitric oxide [periplasm] => Menaquinone 8 [cytosol] + H2O [periplasm] + Nitrous oxide [periplasm]. Nitric Oxide reductase (cytochrome b) periplasmic, encoded by norB.
- 2 H+ + H2O + (-)-Ureidoglycolate => CO2 + Glyoxylate + 2 Ammonium in the cytosol. Ureidoglycolate hydrolase (EC 3.5.3.19), encoded by PA1514.